One subsystem of AGORA2 Haemophilus influenzae 7P49H1, a genome-scale metabolic model of Haemophilus influenzae 7P49H1, version 2.01: 14 reactions and 17 genes.
Reactions are grouped by the subsystem they have in other AGORA2 strains.

- Citrate -> Acetate + Oxaloacetate in the cytoplasm. Citrate Lyase (EC 4.1.3.6), encoded by CGSHI7P49H1_RS02975 or CGSHI7P49H1_RS02980 or CGSHI7P49H1_RS02970.
- L-malate + NAD+ <-> H+ + NADH + Oxaloacetate in the cytoplasm. Malate Dehydrogenase (EC 1.1.1.299, 1.1.1.37), encoded by 521005.3.487_38.peg.
- ATP + Oxaloacetate -> ADP + CO2 + Phosphoenolpyruvate in the cytoplasm. phosphoenolpyruvate carboxykinase (EC 4.1.1.49), no gene assigned.
- FADH2 + Ubiquinone-8 <-> FAD + Ubiquinol-8 in the cytoplasm. succinate dehyrdogenase (EC 1.3.99.1), encoded by CGSHI7P49H1_RS08115 and CGSHI7P49H1_RS08110.
- 3-Carboxy-1-hydroxypropyl-ThPP + lipoamide <-> S-Succinyldihydrolipoamide + Thiamine diphosphate in the cytoplasm. 3-Carboxy-1-hydroxypropyl-ThPP:lipoamide (EC 1.2.4.2), encoded by 521005.3.1136_12.peg or 521005.3.1137_11.peg.
- 2-Oxoglutarate + H+ + Thiamine diphosphate -> 3-Carboxy-1-hydroxypropyl-ThPP + CO2 in the cytoplasm. 2-oxoglutarate dehydrogenase (EC 1.2.4.2), encoded by 521005.3.1136_12.peg or 521005.3.1137_11.peg.
- Fumarate + Menaquinol 8 -> Menaquinone 8 + Succinate in the cytoplasm. fumarate reductase (EC 1.3.99.1), encoded by 521005.3.120_26.peg or 521005.3.121_24.peg or 521005.3.123_22.peg.
- FAD + Succinate <-> FADH2 + Fumarate in the cytoplasm. succinate dehydrogenase (EC 1.3.5.2), encoded by (CGSHI7P49H1_RS08115 and unknown gene and CGSHI7P49H1_RS08110) or CGSHI7P49H1_RS08125 or CGSHI7P49H1_RS08120.
- 2-Demethylmenaquinol 8 + Fumarate -> 2-Demethylmenaquinone 8 + Succinate in the cytoplasm. fumarate reductase (EC 1.3.99.1), encoded by 521005.3.120_26.peg or 521005.3.121_24.peg or 521005.3.123_22.peg.
- Ubiquinone-8 + Succinate -> Fumarate + Ubiquinol-8 in the cytoplasm. succinate dehydrogenase (irreversible) (EC 1.3.5.2), no gene assigned.
- Fumarate + Ubiquinol-8 -> Ubiquinone-8 + Succinate in the cytoplasm. fumarate reductase (EC 1.3.99.1), no gene assigned.
- ATP + CoA + Succinate <-> ADP + phosphate + Succinyl-CoA in the cytoplasm. succinyl-CoA synthetase (ADP-forming) (EC 6.2.1.5), encoded by 521005.3.472_21.peg or 521005.3.473_20.peg or 521005.3.474_20.peg.
- dihydrolipoamide + Succinyl-CoA -> S-Succinyldihydrolipoamide + CoA in the cytoplasm. succinyl-CoA:enzyme N6-(dihydrolipoyl)lysine S-succinyltransferase, irreversible, encoded by 521005.3.1136_12.peg or 521005.3.1137_11.peg.
- Fumarate + H2O <-> L-malate in the cytoplasm. Fumarase (EC 4.2.1.2), encoded by 521005.3.983_36.peg.

Subsystem: Citric acid cycle